One subsystem of EMBL GEMs Mycobacterium houstonense type strain ATCC 49403, a genome-scale metabolic model of Mycobacterium houstonense type strain ATCC 49403: 3 reactions and 10 genes.
The model file names no subsystems; reactions are grouped by the subsystem or pathway that their identifiers have in BiGG, VMH, KEGG or MetaCyc, so a group may be only a fragment of its pathway.

reaction | equation | compartment | EC | gene rule | PMID
FRD5 | Fumarate + Menaquinol 6 → Succinate + Menaquinone 6 | cytosol | 1.3.99.1 | WP_066899414.1 and WP_066899416.1 and WP_066899417.1 and WP_096866914.1 | -
Pyruvate carboxylase | ATP + Bicarbonate + Pyruvate → ADP + H+ + Oxaloacetate + Phosphate | cytosol | 6.4.1.1 | WP_003882798.1 or WP_066896052.1 or WP_066896935.1 | -
Pyruvate dehydrogenase (dihydrolipoamide dehydrogenase) reversible | Nicotinamide adenine dinucleotide + Dihydrolipoamide → H+ + Nicotinamide adenine dinucleotide - reduced + Lipoamide | cytosol | 1.8.1.4 | WP_066902750.1 or (WP_066903694.1 and WP_084459442.1) | -

Subsystem: TCA cycle